A KEGG organism pathway
Organism: Mucilaginibacter gotjawali (Prokaryotes > Bacteria > Bacteroidota > Mucilaginibacter)
Derived from the reference map by orthology, which does not show that the pathway is active here.

Reaction sequence 1:
(1) Pyruvate => (S)-2-Acetolactate. (S)-2-Acetolactate + CO2 <=> 2 Pyruvate (R00226, EC 2.2.1.6). Catalysed by acetolactate synthase I/II/III large subunit: ilvB (MgSA37_00422); acetolactate synthase I/III small subunit: ilvH_1 (MgSA37_00380), ilvH_2 (MgSA37_00423).
(2) (S)-2-Acetolactate <=> 3-Hydroxy-3-methyl-2-oxobutanoic acid (R05071, EC 1.1.1.86). Catalysed by ketol-acid reductoisomerase: ilvC (MgSA37_00425).
(3) 3-Hydroxy-3-methyl-2-oxobutanoic acid => (R)-2,3-Dihydroxy-3-methylbutanoate. (R)-2,3-Dihydroxy-3-methylbutanoate + NADP+ <=> 3-Hydroxy-3-methyl-2-oxobutanoic acid + NADPH + H+ (R04440, EC 1.1.1.86). Catalysed by ketol-acid reductoisomerase: ilvC.
* Alternative to steps 2-3: (S)-2-Acetolactate => (R)-2,3-Dihydroxy-3-methylbutanoate. (R)-2,3-Dihydroxy-3-methylbutanoate + NADP+ <=> (S)-2-Acetolactate + NADPH + H+ (R04439, EC 1.1.1.86). Catalysed by ketol-acid reductoisomerase: ilvC.
(4) (R)-2,3-Dihydroxy-3-methylbutanoate => 3-Methyl-2-oxobutanoic acid. (R)-2,3-Dihydroxy-3-methylbutanoate <=> 3-Methyl-2-oxobutanoic acid + H2O (R04441, EC 4.2.1.9). Catalysed by dihydroxy-acid dehydratase: ilvD (MgSA37_00421).
(5) 3-Methyl-2-oxobutanoic acid <=> L-Valine. L-Valine + 2-Oxoglutarate <=> 3-Methyl-2-oxobutanoic acid + L-Glutamate (R01214, EC 2.6.1.42). Catalysed by branched-chain amino acid aminotransferase: ilvK (MgSA37_00383), pabC (MgSA37_01361).
(6) New starting compound: 2-Oxobutanoate => (S)-2-Aceto-2-hydroxybutanoate. Pyruvate + 2-Oxobutanoate <=> (S)-2-Aceto-2-hydroxybutanoate + CO2 (R08648, EC 2.2.1.6). Catalysed by acetolactate synthase I/II/III large subunit: ilvB; acetolactate synthase I/III small subunit: ilvH_1, ilvH_2.
(7) (S)-2-Aceto-2-hydroxybutanoate <=> (R)-3-Hydroxy-3-methyl-2-oxopentanoate (R05069, EC 1.1.1.86). Catalysed by ketol-acid reductoisomerase: ilvC.
(8) (R)-3-Hydroxy-3-methyl-2-oxopentanoate => (R)-2,3-Dihydroxy-3-methylpentanoate. (R)-2,3-Dihydroxy-3-methylpentanoate + NADP+ <=> (R)-3-Hydroxy-3-methyl-2-oxopentanoate + NADPH + H+ (R05068, EC 1.1.1.86). Catalysed by ketol-acid reductoisomerase: ilvC.
(9) (R)-2,3-Dihydroxy-3-methylpentanoate => (S)-3-Methyl-2-oxopentanoic acid. (R)-2,3-Dihydroxy-3-methylpentanoate <=> (S)-3-Methyl-2-oxopentanoic acid + H2O (R05070, EC 4.2.1.9). Catalysed by dihydroxy-acid dehydratase: ilvD.
(10) (S)-3-Methyl-2-oxopentanoic acid <=> L-Isoleucine. L-Isoleucine + 2-Oxoglutarate <=> (S)-3-Methyl-2-oxopentanoic acid + L-Glutamate (R02199, EC 2.6.1.42). Catalysed by branched-chain amino acid aminotransferase: ilvK, pabC.

Reaction sequence 2:
(1) Pyruvate => (R)-2-Methylmalate. Acetyl-CoA + Pyruvate + H2O <=> (R)-2-Methylmalate + CoA (R07399, EC 2.3.3.21). Catalysed by (R)-citramalate synthase: leuA_2 (MgSA37_03484).
(2) (R)-2-Methylmalate => 2-Methylmaleate. (R)-2-Methylmalate <=> 2-Methylmaleate + H2O (R03896, EC 4.2.1.35). Catalysed by 3-isopropylmalate/(R)-2-methylmalate dehydratase large subunit: leuC_1 (MgSA37_00426), leuC_2 (MgSA37_03486); 3-isopropylmalate/(R)-2-methylmalate dehydratase small subunit: leuD_1 (MgSA37_00428), leuD_2 (MgSA37_03485).
(3) 2-Methylmaleate => D-erythro-3-Methylmalate. 2-Methylmaleate + H2O <=> D-erythro-3-Methylmalate (R03898, EC 4.2.1.35). Catalysed by 3-isopropylmalate/(R)-2-methylmalate dehydratase large subunit: leuC_1, leuC_2; 3-isopropylmalate/(R)-2-methylmalate dehydratase small subunit: leuD_1, leuD_2.
(4) D-erythro-3-Methylmalate => 2-Oxobutanoate. 2-Oxobutanoate + CO2 + NADH + H+ <=> D-erythro-3-Methylmalate + NAD+ (R00994, EC 1.1.1.85). Catalysed by 3-isopropylmalate dehydrogenase: leuB (MgSA37_00429).

Reaction sequence 3:
(1) 3-Methyl-2-oxobutanoic acid + Acetyl-CoA => alpha-Isopropylmalate. alpha-Isopropylmalate + CoA <=> Acetyl-CoA + 3-Methyl-2-oxobutanoic acid + H2O (R01213, EC 2.3.3.13). Catalysed by 2-isopropylmalate synthase: leuA_1 (MgSA37_00431).
(2) alpha-Isopropylmalate => (2R,3S)-3-Isopropylmalate. alpha-Isopropylmalate <=> 2-Isopropylmaleate + H2O (R03968, EC 4.2.1.33). Catalysed by 3-isopropylmalate/(R)-2-methylmalate dehydratase large subunit: leuC_1, leuC_2; 3-isopropylmalate/(R)-2-methylmalate dehydratase small subunit: leuD_1, leuD_2. Then: (2R,3S)-3-Isopropylmalate <=> 2-Isopropylmaleate + H2O (R04001, EC 4.2.1.33). Catalysed by 3-isopropylmalate/(R)-2-methylmalate dehydratase large subunit: leuC_1, leuC_2; 3-isopropylmalate/(R)-2-methylmalate dehydratase small subunit: leuD_1, leuD_2.
(3) (2R,3S)-3-Isopropylmalate => 4-Methyl-2-oxopentanoate. (2R,3S)-3-Isopropylmalate + NAD+ <=> (2S)-2-Isopropyl-3-oxosuccinate + NADH + H+ (R04426, EC 1.1.1.85). Catalysed by 3-isopropylmalate dehydrogenase: leuB. Then: 4-Methyl-2-oxopentanoate + CO2 <=> (2S)-2-Isopropyl-3-oxosuccinate (R01652). Non-enzymatic.

Reaction sequence 4 (genes listed for only part of it):
(1) L-Glutamate => N-Acetyl-L-glutamate. Reaction R00259. No gene is listed for this step.
(2) N-Acetyl-L-glutamate => N-Acetyl-L-glutamate 5-phosphate. ATP + N-Acetyl-L-glutamate <=> ADP + N-Acetyl-L-glutamate 5-phosphate (R02649, EC 2.7.2.8). Catalysed by acetylglutamate kinase: argB (MgSA37_02908).
(3) N-Acetyl-L-glutamate 5-phosphate => N-Acetyl-L-glutamate 5-semialdehyde. N-Acetyl-L-glutamate 5-semialdehyde + Orthophosphate + NADP+ <=> N-Acetyl-L-glutamate 5-phosphate + NADPH + H+ (R03443, EC 1.2.1.38). Catalysed by N-acetyl-gamma-glutamyl-phosphate reductase: argC (MgSA37_02916).
(4) N-Acetyl-L-glutamate 5-semialdehyde => N-Acetylornithine. N-Acetylornithine + 2-Oxoglutarate <=> N-Acetyl-L-glutamate 5-semialdehyde + L-Glutamate (R02283, EC 2.6.1.11). Catalysed by acetylornithine/N-succinyldiaminopimelate aminotransferase: argD (MgSA37_02914).
(5) N-Acetylornithine => L-Ornithine. N-Acetylornithine + H2O <=> Acetate + L-Ornithine (R00669, EC 3.5.1.16). Catalysed by acetylornithine deacetylase: dapE_2 (MgSA37_03998).

Reaction sequence 5 (genes listed for only part of it):
(1) Oxaloacetate + Acetyl-CoA => Citrate. Citrate + CoA <=> Acetyl-CoA + H2O + Oxaloacetate (R00351, EC 2.3.3.1). Catalysed by citrate synthase: gltA2 (MgSA37_03385).
(2) Citrate => Isocitrate. Reaction R01325 then R01900 or R01324. No gene is listed for this step.
(3) Isocitrate => 2-Oxoglutarate. Isocitrate + NADP+ <=> Oxalosuccinate + NADPH + H+ (R01899, EC 1.1.1.42). Catalysed by isocitrate dehydrogenase: icd (MgSA37_03664). Then: Oxalosuccinate <=> 2-Oxoglutarate + CO2 (R00268, EC 1.1.1.42). Catalysed by isocitrate dehydrogenase: icd. Alternatively: Isocitrate + NADP+ <=> 2-Oxoglutarate + CO2 + NADPH + H+ (R00267, EC 1.1.1.42). Catalysed by isocitrate dehydrogenase: icd.

Further reactions:
* L-Aspartate => 4-Phospho-L-aspartate. ATP + L-Aspartate <=> ADP + 4-Phospho-L-aspartate (R00480, EC 2.7.2.4). Catalysed by aspartate kinase: thrA_1 (MgSA37_01386), lysC_1 (MgSA37_01746), lysC_2 (MgSA37_02678).
* 4-Phospho-L-aspartate => L-Aspartate 4-semialdehyde. L-Aspartate 4-semialdehyde + Orthophosphate + NADP+ <=> 4-Phospho-L-aspartate + NADPH + H+ (R02291, EC 1.2.1.11). Catalysed by aspartate-semialdehyde dehydrogenase: asd (MgSA37_01496).
* Links 2-Oxoglutarate + L-Phenylalanine and L-Glutamate + Phenylpyruvate. L-Phenylalanine + 2-Oxoglutarate <=> Phenylpyruvate + L-Glutamate (R00694, EC 2.6.1.1). Catalysed by aspartate aminotransferase: aspC (MgSA37_02276), MgSA37_02620.
* Links 2-Oxoglutarate + L-Tyrosine and L-Glutamate + 3-(4-Hydroxyphenyl)pyruvate. L-Tyrosine + 2-Oxoglutarate <=> 3-(4-Hydroxyphenyl)pyruvate + L-Glutamate (R00734, EC 2.6.1.1). Catalysed by aspartate aminotransferase: aspC, MgSA37_02620.
* 2-Oxoglutarate => Succinyl-CoA. 2 Reduced ferredoxin + Succinyl-CoA + CO2 + 2 H+ <=> 2 Oxidized ferredoxin + 2-Oxoglutarate + CoA (R01197, EC 1.2.7.11, 1.2.7.3). Catalysed by 2-oxoglutarate/2-oxoacid ferredoxin oxidoreductase subunit alpha: korA (MgSA37_01367); 2-oxoglutarate/2-oxoacid ferredoxin oxidoreductase subunit beta: korB (MgSA37_01368).
* 2-Oxoglutarate => Succinyl-CoA. 2-Oxoglutarate + CoA + NAD+ <=> Succinyl-CoA + CO2 + NADH + H+ (R08549, EC 1.2.1.105). Catalysed by dihydrolipoyl dehydrogenase: lpd (MgSA37_01859); 2-oxoglutarate dehydrogenase E2 component (dihydrolipoamide succinyltransferase): aceF (MgSA37_02985).
* 2-Oxoadipate => Glutaryl-CoA. 2-Oxoadipate + CoA + NAD+ <=> Glutaryl-CoA + CO2 + NADH + H+ (R01933, EC 1.2.1.-). Catalysed by dihydrolipoyl dehydrogenase: lpd; 2-oxoglutarate dehydrogenase E2 component (dihydrolipoamide succinyltransferase): aceF.
* Pyruvate => Acetyl-CoA. Pyruvate + CoA + NAD+ <=> Acetyl-CoA + CO2 + NADH + H+ (R00209, EC 1.2.1.104). Catalysed by pyruvate dehydrogenase E1 component subunit beta: bfmBAB_2 (MgSA37_00448); dihydrolipoyl dehydrogenase: lpd.
* Pyruvate => Acetyl-CoA. 2 Reduced ferredoxin + Acetyl-CoA + CO2 + 2 H+ <=> 2 Oxidized ferredoxin + Pyruvate + CoA (R01196, EC 1.2.7.11). Catalysed by 2-oxoglutarate/2-oxoacid ferredoxin oxidoreductase subunit alpha: korA; 2-oxoglutarate/2-oxoacid ferredoxin oxidoreductase subunit beta: korB.
* 3-Methyl-2-oxobutanoic acid => 2-Methylpropanoyl-CoA. 3-Methyl-2-oxobutanoic acid + CoA + NAD+ <=> 2-Methylpropanoyl-CoA + CO2 + NADH + H+ (R01210, EC 1.2.1.25). Catalysed by dihydrolipoyl dehydrogenase: lpd; 2-oxoisovalerate dehydrogenase E1 component: bfmBAB_1 (MgSA37_00323).
* 2-Oxobutanoate <=> (S)-2-Aminobutanoate. (S)-2-Aminobutanoate + 2-Oxoglutarate <=> 2-Oxobutanoate + L-Glutamate (R10991, EC 2.6.1.42). Catalysed by branched-chain amino acid aminotransferase: ilvK, pabC.
* (S)-3-Methyl-2-oxopentanoic acid => (S)-2-Methylbutanoyl-CoA. (S)-3-Methyl-2-oxopentanoic acid + CoA + NAD+ <=> (S)-2-Methylbutanoyl-CoA + CO2 + NADH + H+ (R03171, EC 1.2.1.25). Catalysed by dihydrolipoyl dehydrogenase: lpd; 2-oxoisovalerate dehydrogenase E1 component: bfmBAB_1.
* Oxaloacetate <=> L-Aspartate. L-Aspartate + 2-Oxoglutarate <=> Oxaloacetate + L-Glutamate (R00355, EC 2.6.1.1). Catalysed by aspartate aminotransferase: aspC, MgSA37_02620.
* alpha-Isopropylmalate => (2R,3S)-3-Isopropylmalate. (2R,3S)-3-Isopropylmalate <=> alpha-Isopropylmalate (R10170, EC 4.2.1.33). Catalysed by 3-isopropylmalate/(R)-2-methylmalate dehydratase large subunit: leuC_1, leuC_2; 3-isopropylmalate/(R)-2-methylmalate dehydratase small subunit: leuD_1, leuD_2.
* (2R,3S)-3-Isopropylmalate => 4-Methyl-2-oxopentanoate. (2R,3S)-3-Isopropylmalate + NAD+ <=> 4-Methyl-2-oxopentanoate + CO2 + NADH + H+ (R10052, EC 1.1.1.85). Catalysed by 3-isopropylmalate dehydrogenase: leuB.
* 4-Methyl-2-oxopentanoate <=> L-Leucine. L-Leucine + 2-Oxoglutarate <=> 4-Methyl-2-oxopentanoate + L-Glutamate (R01090, EC 2.6.1.42). Catalysed by branched-chain amino acid aminotransferase: ilvK, pabC.
* 4-Methyl-2-oxopentanoate => 3-Methylbutanoyl-CoA. 4-Methyl-2-oxopentanoate + CoA + NAD+ <=> 3-Methylbutanoyl-CoA + CO2 + NADH + H+ (R01651, EC 1.2.1.25). Catalysed by dihydrolipoyl dehydrogenase: lpd; 2-oxoisovalerate dehydrogenase E1 component: bfmBAB_1.
* 2-(2'-Methylthio)ethylmalic acid <=> 3-(2'-Methylthio)ethylmalic acid (R08620, EC 4.2.1.170). Catalysed by 3-isopropylmalate/(R)-2-methylmalate dehydratase large subunit: leuC_1, leuC_2.
* Links 2-Oxo-5-methylthiopentanoic acid and Homomethionine. 2-Oxo-5-methylthiopentanoic acid + L-Amino acid <=> Homomethionine + 2-Oxo acid (R08622, EC 2.6.1.-). Catalysed by branched-chain amino acid aminotransferase: ilvK, pabC.
* 2-(3'-Methylthio)propylmalic acid <=> 3-(3'-Methylthio)propylmalic acid (R08624, EC 4.2.1.170). Catalysed by 3-isopropylmalate/(R)-2-methylmalate dehydratase large subunit: leuC_1, leuC_2.
* Links 2-Oxo-6-methylthiohexanoic acid and Dihomomethionine. 2-Oxo-6-methylthiohexanoic acid + L-Amino acid <=> Dihomomethionine + 2-Oxo acid (R08626, EC 2.6.1.-). Catalysed by branched-chain amino acid aminotransferase: ilvK, pabC.
* 2-(4'-Methylthio)butylmalic acid <=> 3-(4'-Methylthio)butylmalic acid (R08628, EC 4.2.1.170). Catalysed by 3-isopropylmalate/(R)-2-methylmalate dehydratase large subunit: leuC_1, leuC_2.
* 2-(5'-Methylthio)pentylmalic acid <=> 3-(5'-Methylthio)pentylmalic acid (R08634, EC 4.2.1.170). Catalysed by 3-isopropylmalate/(R)-2-methylmalate dehydratase large subunit: leuC_1, leuC_2.
* 2-(6'-Methylthio)hexylmalic acid <=> 3-(6'-Methylthio)hexylmalic acid (R08641, EC 4.2.1.170). Catalysed by 3-isopropylmalate/(R)-2-methylmalate dehydratase large subunit: leuC_1, leuC_2.
* 2-(7'-Methylthio)heptylmalic acid <=> 3-(7'-Methylthio)heptylmalic acid (R08645, EC 4.2.1.170). Catalysed by 3-isopropylmalate/(R)-2-methylmalate dehydratase large subunit: leuC_1, leuC_2.

The pathway described above: 2-Oxocarboxylic acid metabolism - Mucilaginibacter gotjawali
KEGG pathway mgot01210
Class: Pathway map

Modules complete in this genome:
* Valine/isoleucine biosynthesis, pyruvate => valine / 2-oxobutanoate => isoleucine (M00019)
* Citrate cycle, second carbon oxidation, 2-oxoglutarate => oxaloacetate (M00011)
* Isoleucine biosynthesis, pyruvate => 2-oxobutanoate (M00535)
* Leucine biosynthesis, 2-oxoisovalerate => 2-oxoisocaproate (M00432)
